Pathway: Ribosome - Pasteurella multocida subsp. multocida HN06
KEGG pathway pmv03010
Organism: Pasteurella multocida subsp. multocida HN06 (Prokaryotes > Bacteria > other Gammaproteobacteria > Pasteurella)
Projected from a reference pathway through KEGG orthologs, so not all of it need apply to this organism.
Class: Genetic Information Processing > Translation

[Genes]
* PMCN06_r01: 16S ribosomal RNA [K01977]
* PMCN06_r04: 16S ribosomal RNA [K01977]
* PMCN06_r09: 16S ribosomal RNA [K01977]
* PMCN06_r10: 16S ribosomal RNA [K01977]
* PMCN06_r13: 16S ribosomal RNA [K01977]
* PMCN06_r16: 16S ribosomal RNA [K01977]
* PMCN06_r02: 23S ribosomal RNA [K01980]
* PMCN06_r05: 23S ribosomal RNA [K01980]
* PMCN06_r08: 23S ribosomal RNA [K01980]
* PMCN06_r11: 23S ribosomal RNA [K01980]
* PMCN06_r14: 23S ribosomal RNA [K01980]
* PMCN06_r17: 23S ribosomal RNA [K01980]
* PMCN06_r03: 5S ribosomal RNA [K01985]
* PMCN06_r06: 5S ribosomal RNA [K01985]
* PMCN06_r07: 5S ribosomal RNA [K01985]
* PMCN06_r12: 5S ribosomal RNA [K01985]
* PMCN06_r15: 5S ribosomal RNA [K01985]
* PMCN06_r18: 5S ribosomal RNA [K01985]
* PMCN06_r19: 5S ribosomal RNA [K01985]
* rpsA (PMCN06_0871): 30S ribosomal protein S1 [K02945]
* rpsB (PMCN06_1339): 30S ribosomal protein S2 [K02967]
* rpsC (PMCN06_1666): 30S ribosomal protein S3 [K02982]
* rpsD (PMCN06_1648): 30S ribosomal protein S4 [K02986]
* rpsE (PMCN06_1655): 30S ribosomal protein S5 [K02988]
* rps6 (PMCN06_2283): 30S ribosomal protein S6 [K02990]
* rpsG (PMCN06_2023): 30S ribosomal protein S7 [K02992]
* rpsH (PMCN06_1658): 30S ribosomal protein S8 [K02994]
* rpsI (PMCN06_0547): 30S ribosomal protein S9 [K02996]
* rpsJ (PMCN06_1673): 30S ribosomal protein S10 [K02946]
* rpsK (PMCN06_1649): 30S ribosomal protein S11 [K02948]
* rpsL (PMCN06_2022): 30S ribosomal protein S12 [K02950]
* rpsM (PMCN06_1650): 30S ribosomal protein S13 [K02952]
* rpsN (PMCN06_1659): 30S ribosomal protein S14 [K02954]
* rps15 (PMCN06_0323): 30S ribosomal protein S15 [K02956]
* rpsP (PMCN06_1959): 30S ribosomal protein S16 [K02959]
* rpsQ (PMCN06_1663): 30S ribosomal protein S17 [K02961]
* rpsR (PMCN06_2285): 30S ribosomal protein S18 [K02963]
* rpsS (PMCN06_1668): 30S ribosomal protein S19 [K02965]
* rpsT (PMCN06_2200): 30S ribosomal protein S20 [K02968]
* rpsU (PMCN06_2224): 30S ribosomal protein S21 [K02970]
* rplA (PMCN06_2029): 50S ribosomal protein L1 [K02863]
* rplB (PMCN06_1669): 50S ribosomal protein L2 [K02886]
* rplC (PMCN06_1672): 50S ribosomal protein L3 [K02906]
* rplD (PMCN06_1671): 50S ribosomal protein L4 [K02926]
* rplE (PMCN06_1660): 50S ribosomal protein L5 [K02931]
* rplF (PMCN06_1657): 50S ribosomal protein L6 [K02933]
* rplI (PMCN06_2286): 50S ribosomal protein L9 [K02939]
* rplJ (PMCN06_2032): 50S ribosomal protein L10 [K02864]
* rplK (PMCN06_2028): 50S ribosomal protein L11 [K02867]
* rplL (PMCN06_2033): 50S ribosomal protein L7/L12 [K02935]
* rplM (PMCN06_0546): 50S ribosomal protein L13 [K02871]
* rplN (PMCN06_1662): 50S ribosomal protein L14 [K02874]
* rplO (PMCN06_1653): 50S ribosomal protein L15 [K02876]
* rplP (PMCN06_1665): 50S ribosomal protein L16 [K02878]
* rplQ (PMCN06_1646): 50S ribosomal protein L17 [K02879]
* rplR (PMCN06_1656): 50S ribosomal protein L18 [K02881]
* rplS (PMCN06_1962): 50S ribosomal protein L19 [K02884]
* rplT (PMCN06_0633): 50S ribosomal protein L20 [K02887]
* rplU (PMCN06_0366): 50S ribosomal protein L21 [K02888]
* rplV (PMCN06_1667): 50S ribosomal protein L22 [K02890]
* rplW (PMCN06_1670): 50S ribosomal protein L23 [K02892]
* rplX (PMCN06_1661): 50S ribosomal protein L24 [K02895]
* rplY (PMCN06_0669): 50S ribosomal protein L25 [K02897]
* rpmA (PMCN06_0367): 50S ribosomal protein L27 [K02899]
* rpmB (PMCN06_0011): 50S ribosomal protein L28 [K02902]
* rpmC (PMCN06_1664): 50S ribosomal protein L29 [K02904]
* rpmD (PMCN06_1654): 50S ribosomal protein L30 [K02907]
* rpmE (PMCN06_0020): 50S ribosomal protein L31 [K02909]
* rpmE2 (PMCN06_1076): 50S ribosomal protein L31 type B [K02909]
* rpmF (PMCN06_1459): 50S ribosomal protein L32 [K02911]
* rpmG (PMCN06_0012): 50S ribosomal protein L33 [K02913]
* rpmH (PMCN06_2301): 50S ribosomal protein L34 [K02914]
* rpmL (PMCN06_0632): 50S ribosomal protein L35 [K02916]
* rpmJ (PMCN06_1077): 50S ribosomal protein L36 [K02919]
* rpmJ (PMCN06_1651): 50S ribosomal protein L36 [K02919]
